Aminobenzoate degradation - Mycobacterium avium subsp. paratuberculosis K-10
KEGG pathway mpa00627
Organism: Mycobacterium avium subsp. paratuberculosis K-10 (Prokaryotes > Bacteria > Actinomycetota > Mycobacterium)
The steps and any description are KEGG's general ones. This genome's genes are matched to them by orthology.
Class: Metabolism > Xenobiotics biodegradation and metabolism

Reactions
* Benzoyl phosphate => Benzoate. Benzoyl phosphate + H2O <=> Benzoate + Orthophosphate (R01421, EC 3.6.1.7). Catalysed by acylphosphatase: MAP_2991c.
* Phenol => 4-Hydroxybenzoate. 4-Hydroxybenzoate <=> Phenol + CO2 (R01238, EC 4.1.1.61). Catalysed by flavin prenyltransferase: MAP_1635c.
* Crotonoyl-CoA => (S)-3-Hydroxybutanoyl-CoA. (S)-3-Hydroxybutanoyl-CoA <=> Crotonoyl-CoA + H2O (R03026, EC 4.2.1.17). Catalysed by enoyl-CoA hydratase: echA8 (MAP_1017c), echA12 (MAP_1197), echA14 (MAP_2306), echA17 (MAP_3087c).
* Thiobenzamide => Thiobenzamide S-oxide. Thiobenzamide + Oxygen + NADPH + H+ <=> Thiobenzamide S-oxide + NADP+ + H2O (R07836, EC 1.14.13.-). Catalysed by monooxygenase: MAP_0180.
* Thiobenzamide S-oxide => Thiobenzamide S,S-dioxide. Thiobenzamide S-oxide + NADPH + H+ + Oxygen <=> Thiobenzamide S,S-dioxide + NADP+ + H2O (R07837, EC 1.14.13.-). Catalysed by monooxygenase: MAP_0180.
* Benzamide => Benzoate. Benzamide + H2O <=> Benzoate + Ammonia (R05590, EC 3.5.1.4). Catalysed by amidase: MAP_0581c, amiA2 (MAP_2143), amiB2 (MAP_2509c), amiC (MAP_2954c).
